A KEGG organism pathway
Organism: Peterkaempfera bronchialis (Prokaryotes > Bacteria > Actinomycetota > Peterkaempfera) (part 1 of 2)
The steps and any description are KEGG's general ones. This genome's genes are matched to them by orthology.

Reaction sequence 1
1. Cob(II)yrinate a,c diamide => Adenosyl cobyrinate a,c diamide. 2 ATP + 2 Cob(II)yrinate a,c diamide + [Reduced NADPH---hemoprotein reductase] <=> 2 Triphosphate + 2 Adenosyl cobyrinate a,c diamide + [Oxidized NADPH---hemoprotein reductase] (R12184, EC 2.5.1.17). Catalysed by cob(I)alamin adenosyltransferase: C7M71_020785; cob(I)alamin adenosyltransferase: cobO (C7M71_023915).
2. Adenosyl cobyrinate a,c diamide => Adenosyl cobyrinate hexaamide. Adenosyl cobyrinate a,c diamide + 4 L-Glutamine + 4 ATP + 4 H2O <=> Adenosyl cobyrinate hexaamide + 4 L-Glutamate + 4 Orthophosphate + 4 ADP (R05225, EC 6.3.5.10). Catalysed by adenosylcobyric acid synthase: C7M71_023930.
3. Adenosyl cobyrinate hexaamide => Adenosyl cobinamide. ATP + Adenosyl cobyrinate hexaamide + (R)-1-Aminopropan-2-ol <=> ADP + Orthophosphate + Adenosyl cobinamide (R07302, EC 6.3.1.10). Catalysed by adenosylcobinamide-phosphate synthase: C7M71_023935.
4. Adenosyl cobinamide => Adenosyl cobinamide phosphate. Adenosyl cobinamide + ATP <=> Adenosyl cobinamide phosphate + ADP (R05221, EC 2.7.1.156). Catalysed by adenosylcobinamide kinase / adenosylcobinamide-phosphate guanylyltransferase: C7M71_006645. Alternatively: Adenosyl cobinamide + GTP <=> Adenosyl cobinamide phosphate + GDP (R06558, EC 2.7.1.156). Catalysed by adenosylcobinamide kinase / adenosylcobinamide-phosphate guanylyltransferase: C7M71_006645.
Alternative to steps 3-4: Adenosyl cobyrinate hexaamide => Adenosyl cobinamide phosphate. Adenosyl cobyrinate hexaamide + D-1-Aminopropan-2-ol O-phosphate + ATP <=> Adenosyl cobinamide phosphate + ADP + Orthophosphate (R06529, EC 6.3.1.10). Catalysed by adenosylcobinamide-phosphate synthase: C7M71_023935.
5. Adenosyl cobinamide phosphate => Adenosine-GDP-cobinamide. Adenosyl cobinamide phosphate + GTP <=> Adenosine-GDP-cobinamide + Diphosphate (R05222, EC 2.7.7.62). Catalysed by adenosylcobinamide kinase / adenosylcobinamide-phosphate guanylyltransferase: C7M71_006645.
6. New starting compound: Dimethylbenzimidazole => N1-(5-Phospho-alpha-D-ribosyl)-5,6-dimethylbenzimidazole. Nicotinate D-ribonucleotide + Dimethylbenzimidazole <=> Nicotinate + N1-(5-Phospho-alpha-D-ribosyl)-5,6-dimethylbenzimidazole + H+ (R04148, EC 2.4.2.21). Catalysed by nicotinate-nucleotide--dimethylbenzimidazole phosphoribosyltransferase: C7M71_006650, cobT (C7M71_028060).
7. N1-(5-Phospho-alpha-D-ribosyl)-5,6-dimethylbenzimidazole => alpha-Ribazole. N1-(5-Phospho-alpha-D-ribosyl)-5,6-dimethylbenzimidazole + H2O <=> alpha-Ribazole + Orthophosphate (R04594, EC 3.1.3.73). Catalysed by ribonuclease H / adenosylcobalamin/alpha-ribazole phosphatase: C7M71_007580.
8. Adenosine-GDP-cobinamide + alpha-Ribazole => Cobamide coenzyme. Cobamide coenzyme + GMP <=> Adenosine-GDP-cobinamide + alpha-Ribazole (R05223, EC 2.7.8.26). Catalysed by adenosylcobinamide-GDP ribazoletransferase: C7M71_006655.

Reaction sequence 2
1. GTP => 2,5-Diamino-6-(5-phospho-D-ribosylamino)pyrimidin-4(3H)-one. GTP + 4 H2O <=> Formate + 2,5-Diamino-6-(5-phospho-D-ribosylamino)pyrimidin-4(3H)-one + 2 Orthophosphate (R00425, EC 3.5.4.25). Catalysed by 3,4-dihydroxy 2-butanone 4-phosphate synthase / GTP cyclohydrolase II: C7M71_028635.
2. 2,5-Diamino-6-(5-phospho-D-ribosylamino)pyrimidin-4(3H)-one => 5-Amino-6-(5'-phosphoribosylamino)uracil. 2,5-Diamino-6-(5-phospho-D-ribosylamino)pyrimidin-4(3H)-one + H2O <=> 5-Amino-6-(5'-phosphoribosylamino)uracil + Ammonia (R03459, EC 3.5.4.26). Catalysed by diaminohydroxyphosphoribosylaminopyrimidine deaminase / 5-amino-6-(5-phosphoribosylamino)uracil reductase: ribD (C7M71_028620).
3. 5-Amino-6-(5'-phosphoribosylamino)uracil => 5-Amino-6-(5'-phospho-D-ribitylamino)uracil. 5-Amino-6-(5'-phospho-D-ribitylamino)uracil + NADP+ <=> 5-Amino-6-(5'-phosphoribosylamino)uracil + NADPH + H+ (R03458, EC 1.1.1.193). Catalysed by diaminohydroxyphosphoribosylaminopyrimidine deaminase / 5-amino-6-(5-phosphoribosylamino)uracil reductase: ribD.
4. 5-Amino-6-(5'-phospho-D-ribitylamino)uracil => 5-Amino-6-(1-D-ribitylamino)uracil. 5-Amino-6-(5'-phospho-D-ribitylamino)uracil + H2O <=> 5-Amino-6-(1-D-ribitylamino)uracil + Orthophosphate (R07280, EC 3.1.3.104). Catalysed by FMN hydrolase / 5-amino-6-(5-phospho-D-ribitylamino)uracil phosphatase: C7M71_004520.
5. New starting compound: D-Ribulose 5-phosphate => L-3,4-Dihydroxybutan-2-one 4-phosphate. D-Ribulose 5-phosphate <=> L-3,4-Dihydroxybutan-2-one 4-phosphate + Formate (R07281, EC 4.1.99.12). Catalysed by 3,4-dihydroxy 2-butanone 4-phosphate synthase / GTP cyclohydrolase II: C7M71_028635.
6. 5-Amino-6-(1-D-ribitylamino)uracil + L-3,4-Dihydroxybutan-2-one 4-phosphate => 6,7-Dimethyl-8-(D-ribityl)lumazine. 5-Amino-6-(1-D-ribitylamino)uracil + L-3,4-Dihydroxybutan-2-one 4-phosphate <=> 6,7-Dimethyl-8-(D-ribityl)lumazine + 2 H2O + Orthophosphate (R04457, EC 2.5.1.78). Catalysed by 6,7-dimethyl-8-ribityllumazine synthase: C7M71_028640.
7. 6,7-Dimethyl-8-(D-ribityl)lumazine => Riboflavin. 2 6,7-Dimethyl-8-(D-ribityl)lumazine <=> Riboflavin + 5-Amino-6-(1-D-ribitylamino)uracil (R00066, EC 2.5.1.9). Catalysed by riboflavin synthase: C7M71_028625.
8. Riboflavin => FMN. ATP + Riboflavin <=> ADP + FMN (R00549, EC 2.7.1.26). Catalysed by riboflavin kinase / FMN adenylyltransferase: C7M71_021955.
9. FMN => FAD. ATP + FMN <=> Diphosphate + FAD (R00161, EC 2.7.7.2). Catalysed by riboflavin kinase / FMN adenylyltransferase: C7M71_021955.

Reaction sequence 3
1. L-Glutamyl-tRNA(Glu) => (S)-4-Amino-5-oxopentanoate. L-Glutamyl-tRNA(Glu) + NADPH + H+ <=> (S)-4-Amino-5-oxopentanoate + tRNA(Glu) + NADP+ (R04109, EC 1.2.1.70). Catalysed by glutamyl-tRNA reductase: C7M71_017530.
2. (S)-4-Amino-5-oxopentanoate => 5-Aminolevulinate. 5-Aminolevulinate <=> (S)-4-Amino-5-oxopentanoate (R02272, EC 5.4.3.8). Catalysed by glutamate-1-semialdehyde 2,1-aminomutase: C7M71_001625, C7M71_001945, hemL (C7M71_017650).
3. 5-Aminolevulinate => Porphobilinogen. 2 5-Aminolevulinate <=> Porphobilinogen + 2 H2O (R00036, EC 4.2.1.24). Catalysed by porphobilinogen synthase: C7M71_017545.
4. Porphobilinogen => Hydroxymethylbilane. 4 Porphobilinogen + H2O <=> Hydroxymethylbilane + 4 Ammonia (R00084, EC 2.5.1.61). Catalysed by hydroxymethylbilane synthase: C7M71_012675, C7M71_017535, hemC (C7M71_026435).
5. Hydroxymethylbilane => Uroporphyrinogen III. Hydroxymethylbilane <=> Uroporphyrinogen III + H2O (R03165, EC 4.2.1.75). Catalysed by uroporphyrinogen-III synthase: C7M71_012485; uroporphyrinogen III methyltransferase / synthase: C7M71_017540.
6. Uroporphyrinogen III => Coproporphyrinogen III. Uroporphyrinogen III <=> Coproporphyrinogen III + 4 CO2 (R03197, EC 4.1.1.37). Catalysed by uroporphyrinogen decarboxylase: C7M71_023300.
7. Coproporphyrinogen III => Coproporphyrin III. Coproporphyrinogen III + 3 Oxygen <=> Coproporphyrin III + 3 Hydrogen peroxide (R04178, EC 1.3.3.15). Catalysed by protoporphyrinogen/coproporphyrinogen III oxidase: hemG (C7M71_023310).
8. Coproporphyrin III => Fe-coproporphyrin III. Fe-coproporphyrin III + 2 H+ <=> Coproporphyrin III + Fe2+ (R11329, EC 4.99.1.9). Catalysed by protoporphyrin/coproporphyrin ferrochelatase: C7M71_022900.
9. Fe-coproporphyrin III => Heme. Fe-coproporphyrin III + 2 Hydrogen peroxide <=> Heme + 2 CO2 + 4 H2O (R11522, EC 1.3.98.5). Catalysed by hydrogen peroxide-dependent heme synthase: C7M71_023315.

Reaction sequence 4
1. L-Glutamyl-tRNA(Glu) => (S)-4-Amino-5-oxopentanoate. Reaction R04109 (C7M71_017530), as in step 1 of reaction sequence 3.
2. (S)-4-Amino-5-oxopentanoate => 5-Aminolevulinate. Reaction R02272 (C7M71_001625, C7M71_001945, hemL), as in step 2 of reaction sequence 3.
3. 5-Aminolevulinate => Porphobilinogen. Reaction R00036 (C7M71_017545), as in step 3 of reaction sequence 3.
4. Porphobilinogen => Hydroxymethylbilane. Reaction R00084 (C7M71_012675, C7M71_017535, hemC), as in step 4 of reaction sequence 3.
5. Hydroxymethylbilane => Uroporphyrinogen III. Reaction R03165 (C7M71_012485, C7M71_017540), as in step 5 of reaction sequence 3.
6. Uroporphyrinogen III => Precorrin 2. 2 S-Adenosyl-L-methionine + Uroporphyrinogen III <=> 2 S-Adenosyl-L-homocysteine + Precorrin 2 (R03194, EC 2.1.1.107). Catalysed by uroporphyrin-III C-methyltransferase / precorrin-2 dehydrogenase / sirohydrochlorin ferrochelatase: cobA (C7M71_028065); uroporphyrinogen III methyltransferase / synthase: C7M71_017540.
7. Precorrin 2 => Sirohydrochlorin. Precorrin 2 + NAD+ <=> Sirohydrochlorin + NADH + H+ (R03947, EC 1.3.1.76). Catalysed by uroporphyrin-III C-methyltransferase / precorrin-2 dehydrogenase / sirohydrochlorin ferrochelatase: cobA.
8. Sirohydrochlorin => Siroheme. Siroheme + 2 H+ <=> Fe2+ + Sirohydrochlorin (R02864, EC 4.99.1.4). Catalysed by uroporphyrin-III C-methyltransferase / precorrin-2 dehydrogenase / sirohydrochlorin ferrochelatase: cobA.

Reaction sequence 5
1. Chorismate => 3-[(1-Carboxyvinyl)oxy]benzoate. Chorismate <=> 3-[(1-Carboxyvinyl)oxy]benzoate + H2O (R10666, EC 4.2.1.151). Catalysed by chorismate dehydratase: C7M71_017885, C7M71_025780.
2. 3-[(1-Carboxyvinyl)oxy]benzoate => 6-Amino-6-deoxyfutalosine. S-Adenosyl-L-methionine + 3-[(1-Carboxyvinyl)oxy]benzoate + H2O <=> 6-Amino-6-deoxyfutalosine + L-Methionine + HCO3- (R10667, EC 2.5.1.120). Catalysed by aminodeoxyfutalosine synthase: C7M71_017855, C7M71_025805.
3. 6-Amino-6-deoxyfutalosine => Futalosine. 6-Amino-6-deoxyfutalosine + H2O <=> Futalosine + Ammonia (R10695, EC 3.5.4.40). Catalysed by aminodeoxyfutalosine deaminase: C7M71_009995.
4. Futalosine => Dehypoxanthine futalosine. Futalosine + H2O <=> Dehypoxanthine futalosine + Hypoxanthine (R08587, EC 3.2.2.26). Catalysed by futalosine hydrolase: C7M71_012745, C7M71_025715.
5. Dehypoxanthine futalosine => Cyclic dehypoxanthine futalosine. Dehypoxanthine futalosine + S-Adenosyl-L-methionine <=> Cyclic dehypoxanthine futalosine + 5'-Deoxyadenosine + L-Methionine (R08588, EC 1.21.98.1). Catalysed by cyclic dehypoxanthinyl futalosine synthase: mqnC (C7M71_017895), mqnC (C7M71_025775).
6. Cyclic dehypoxanthine futalosine => 1,4-Dihydroxy-6-naphthoate. Cyclic dehypoxanthine futalosine <=> 1,4-Dihydroxy-6-naphthoate + Glycerone (R08589, EC 4.1.99.29). Catalysed by 5,8-dihydroxy-2-naphthoate synthase: C7M71_012750, C7M71_025815.

Reaction sequence 6
1. UMP <=> UDP. ATP + UMP <=> ADP + UDP (R00158, EC 2.7.4.22). Catalysed by uridylate kinase: C7M71_021705.
2. UDP <=> UTP. ATP + UDP <=> ADP + UTP (R00156, EC 2.7.4.6). Catalysed by nucleoside-diphosphate kinase: C7M71_008965, C7M71_017625.
3. UTP => CTP. ATP + UTP + Ammonia <=> ADP + Orthophosphate + CTP (R00571, EC 6.3.4.2). Catalysed by CTP synthase: C7M71_024485. Alternatively: ATP + UTP + L-Glutamine + H2O <=> ADP + Orthophosphate + CTP + L-Glutamate (R00573, EC 6.3.4.2). Catalysed by CTP synthase: C7M71_024485.
4. CTP <=> CDP. ATP + CDP <=> ADP + CTP (R00570, EC 2.7.4.6). Catalysed by nucleoside-diphosphate kinase: C7M71_008965, C7M71_017625.

Reaction sequence 7
1. L-Aspartate => Iminoaspartate. L-Aspartate + Oxygen <=> Iminoaspartate + Hydrogen peroxide (R00481, EC 1.4.3.16). Catalysed by L-aspartate oxidase: C7M71_017250.
2. Iminoaspartate => Quinolinate. Quinolinate + 2 H2O + Orthophosphate <=> Iminoaspartate + Glycerone phosphate (R04292, EC 2.5.1.72). Catalysed by quinolinate synthase: C7M71_006610.
3. Quinolinate => Nicotinate D-ribonucleotide. Nicotinate D-ribonucleotide + Diphosphate + CO2 <=> Quinolinate + 5-Phospho-alpha-D-ribose 1-diphosphate (R03348, EC 2.4.2.19). Catalysed by nicotinate-nucleotide pyrophosphorylase (carboxylating): C7M71_017255.
4. Nicotinate D-ribonucleotide => Deamino-NAD+. ATP + Nicotinate D-ribonucleotide <=> Diphosphate + Deamino-NAD+ (R03005, EC 2.7.7.18). Catalysed by nicotinate-nucleotide adenylyltransferase: C7M71_008860.
5. Deamino-NAD+ => NAD+. ATP + Deamino-NAD+ + L-Glutamine + H2O <=> AMP + Diphosphate + NAD+ + L-Glutamate (R00257, EC 6.3.5.1). Catalysed by NAD+ synthase (glutamine-hydrolysing): C7M71_007005.

Reaction sequence 8
1. L-Valine <=> 3-Methyl-2-oxobutanoic acid. L-Valine + 2-Oxoglutarate <=> 3-Methyl-2-oxobutanoic acid + L-Glutamate (R01214, EC 2.6.1.42). Catalysed by branched-chain amino acid aminotransferase: C7M71_021285, C7M71_028120.
2. 3-Methyl-2-oxobutanoic acid => 2-Dehydropantoate. 5,10-Methylenetetrahydrofolate + 3-Methyl-2-oxobutanoic acid + H2O <=> Tetrahydrofolate + 2-Dehydropantoate (R01226, EC 2.1.2.11). Catalysed by 3-methyl-2-oxobutanoate hydroxymethyltransferase: panB (C7M71_007025).
3. 2-Dehydropantoate => (R)-Pantoate. (R)-Pantoate + NADP+ <=> 2-Dehydropantoate + NADPH + H+ (R02472, EC 1.1.1.169). Catalysed by 2-dehydropantoate 2-reductase: C7M71_027345.
4. New starting compound: L-Aspartate => beta-Alanine. L-Aspartate <=> beta-Alanine + CO2 (R00489, EC 4.1.1.11). Catalysed by aspartate 1-decarboxylase: C7M71_017245.
5. (R)-Pantoate + beta-Alanine => Pantothenate. ATP + (R)-Pantoate + beta-Alanine <=> AMP + Diphosphate + Pantothenate (R02473, EC 6.3.2.1). Catalysed by pantoate--beta-alanine ligase: C7M71_017240.

Reaction sequence 9
1. Pantothenate => D-4'-Phosphopantothenate. ATP + Pantothenate <=> ADP + D-4'-Phosphopantothenate (R03018, EC 2.7.1.33). Catalysed by type I pantothenate kinase: C7M71_011715; type III pantothenate kinase: C7M71_017260.
2. D-4'-Phosphopantothenate => (R)-4'-Phosphopantothenoyl-L-cysteine. CTP + D-4'-Phosphopantothenate + L-Cysteine <=> CMP + Diphosphate + (R)-4'-Phosphopantothenoyl-L-cysteine (R04231, EC 6.3.2.5). Catalysed by phosphopantothenoylcysteine decarboxylase / phosphopantothenate---cysteine ligase: coaBC (C7M71_028510).
3. (R)-4'-Phosphopantothenoyl-L-cysteine => Pantetheine 4'-phosphate. (R)-4'-Phosphopantothenoyl-L-cysteine <=> Pantetheine 4'-phosphate + CO2 (R03269, EC 4.1.1.36). Catalysed by phosphopantothenoylcysteine decarboxylase / phosphopantothenate---cysteine ligase: coaBC.
4. Pantetheine 4'-phosphate => Dephospho-CoA. ATP + Pantetheine 4'-phosphate <=> Diphosphate + Dephospho-CoA (R03035, EC 2.7.7.3). Catalysed by pantetheine-phosphate adenylyltransferase: C7M71_021485.
5. Dephospho-CoA => CoA. ATP + Dephospho-CoA <=> ADP + CoA (R00130, EC 2.7.1.24). Catalysed by dephospho-CoA kinase: C7M71_005710.

Reaction sequence 10
1. IMP => N6-(1,2-Dicarboxyethyl)-AMP. GTP + IMP + L-Aspartate <=> GDP + Orthophosphate + N6-(1,2-Dicarboxyethyl)-AMP (R01135, EC 6.3.4.4). Catalysed by adenylosuccinate synthase: C7M71_014295.
2. N6-(1,2-Dicarboxyethyl)-AMP => AMP. N6-(1,2-Dicarboxyethyl)-AMP <=> Fumarate + AMP (R01083, EC 4.3.2.2). Catalysed by adenylosuccinate lyase: C7M71_002955.
3. AMP => ADP. ATP + AMP <=> 2 ADP (R00127, EC 2.7.4.3). Catalysed by adenylate kinase: C7M71_011790.
4. ADP => ATP. ATP + NDP <=> ADP + Nucleoside triphosphate (R00331, EC 2.7.4.6). Catalysed by nucleoside-diphosphate kinase: C7M71_008965, C7M71_017625.

Reaction sequence 11
1. Octanoyl-[acp] => [Lipoyl-carrier protein E2]-N6-octanoyl-L-lysine. Octanoyl-[acp] + Lipoyl-carrier protein E2 <=> [Lipoyl-carrier protein E2]-N6-octanoyl-L-lysine + Acyl-carrier protein (R12427, EC 2.3.1.181). Catalysed by lipoyl(octanoyl) transferase: C7M71_006710.
2. [Lipoyl-carrier protein E2]-N6-octanoyl-L-lysine => Enzyme N6-(dihydrolipoyl)lysine. [Lipoyl-carrier protein E2]-N6-octanoyl-L-lysine + [Fe-S] cluster scaffold protein carrying a [4Fe-4S]2+ cluster + 2 S-Adenosyl-L-methionine + 2 Reduced [2Fe-2S] ferredoxin + 8 H+ <=> Enzyme N6-(dihydrolipoyl)lysine + [Fe-S] cluster scaffold protein + 2 Hydrogen sulfide + 4 Fe2+ + 2 L-Methionine + 2 5'-Deoxyadenosine + 2 Oxidized [2Fe-2S] ferredoxin (R12423, EC 2.8.1.8). Catalysed by lipoyl synthase: lipA (C7M71_006715).
3. From the substrate of step 1: Octanoyl-[acp] => [Glycine cleavage system H]-N6-octanoyl-L-lysine. Octanoyl-[acp] + Glycine cleavage system H <=> [Glycine cleavage system H]-N6-octanoyl-L-lysine + Acyl-carrier protein (R12428, EC 2.3.1.181). Catalysed by lipoyl(octanoyl) transferase: C7M71_006710.
4. [Glycine cleavage system H]-N6-octanoyl-L-lysine => Dihydrolipoylprotein. [Glycine cleavage system H]-N6-octanoyl-L-lysine + [Fe-S] cluster scaffold protein carrying a [4Fe-4S]2+ cluster + 2 S-Adenosyl-L-methionine + 2 Reduced [2Fe-2S] ferredoxin + 8 H+ <=> Dihydrolipoylprotein + [Fe-S] cluster scaffold protein + 2 Hydrogen sulfide + 4 Fe2+ + 2 L-Methionine + 2 5'-Deoxyadenosine + 2 Oxidized [2Fe-2S] ferredoxin (R12424, EC 2.8.1.8). Catalysed by lipoyl synthase: lipA.

Reaction sequence 12
1. Uroporphyrinogen III => Precorrin 2. Reaction R03194 (cobA, C7M71_017540), as in step 6 of reaction sequence 4.
2. Precorrin 2 => Sirohydrochlorin. Reaction R03947 (cobA), as in step 7 of reaction sequence 4.
3. Sirohydrochlorin => Cobalt-sirohydrochlorin. Sirohydrochlorin + Cobalt ion <=> Cobalt-sirohydrochlorin + 2 H+ (R05807, EC 4.99.1.3). Catalysed by sirohydrochlorin cobaltochelatase: C7M71_023860.
4. Cobalt-sirohydrochlorin => Cobalt-factor III. Cobalt-sirohydrochlorin + S-Adenosyl-L-methionine <=> Cobalt-factor III + S-Adenosyl-L-homocysteine (R05808, EC 2.1.1.151). Catalysed by precorrin-2/cobalt-factor-2 C20-methyltransferase: cobI (C7M71_023880).
5. Cobalt-factor III => Cobalt-precorrin 4. S-Adenosyl-L-methionine + Cobalt-factor III + Reduced acceptor <=> S-Adenosyl-L-homocysteine + Cobalt-precorrin 4 + Acceptor (R11580, EC 2.1.1.272). Catalysed by cobalt-precorrin 5A hydrolase / cobalt-factor III methyltransferase / precorrin-3B C17-methyltransferase: cobJ (C7M71_023865).
6. Cobalt-precorrin 4 => Cobalt-precorrin 5A. Cobalt-precorrin 4 + S-Adenosyl-L-methionine <=> Cobalt-precorrin 5A + S-Adenosyl-L-homocysteine (R05810, EC 2.1.1.271). Catalysed by precorrin-4/cobalt-precorrin-4 C11-methyltransferase: cobM (C7M71_023875).
7. Cobalt-precorrin 5A => Cobalt-precorrin 5B. Cobalt-precorrin 5A + H2O <=> Cobalt-precorrin 5B + Acetaldehyde (R07772, EC 3.7.1.12). Catalysed by cobalt-precorrin 5A hydrolase / cobalt-factor III methyltransferase / precorrin-3B C17-methyltransferase: cobJ.
8. Cobalt-precorrin 5B => Cobalt-precorrin 6. Cobalt-precorrin 5B + S-Adenosyl-L-methionine <=> Cobalt-precorrin 6 + S-Adenosyl-L-homocysteine (R07773, EC 2.1.1.195). Catalysed by cobalt-precorrin-5B (C1)-methyltransferase: C7M71_014005.
9. Cobalt-precorrin 6 => Cobalt-dihydro-precorrin 6. Cobalt-precorrin 6 + NADH + H+ <=> Cobalt-dihydro-precorrin 6 + NAD+ (R05812, EC 1.3.1.106). Catalysed by precorrin-6A/cobalt-precorrin-6A reductase: C7M71_014000.
10. Cobalt-dihydro-precorrin 6 => Cobalt-precorrin 7. Cobalt-dihydro-precorrin 6 + S-Adenosyl-L-methionine <=> Cobalt-precorrin 7 + S-Adenosyl-L-homocysteine + CO2 (R07774, EC 2.1.1.196). Catalysed by precorrin-6B C5,15-methyltransferase / cobalt-precorrin-6B C5,C15-methyltransferase: cbiE (C7M71_023870), cbiE (C7M71_028055).
11. Cobalt-precorrin 7 => Cobalt-precorrin 8. Cobalt-precorrin 7 + S-Adenosyl-L-methionine <=> Cobalt-precorrin 8 + S-Adenosyl-L-homocysteine (R07775, EC 2.1.1.289). Catalysed by precorrin-6B C5,15-methyltransferase / cobalt-precorrin-6B C5,C15-methyltransferase: cbiE.
12. Cobalt-precorrin 8 <=> Cobyrinate (R05814, EC 5.4.99.60). Catalysed by precorrin-8X/cobalt-precorrin-8 methylmutase: C7M71_013995.
13. Cobyrinate => Cob(II)yrinate a,c diamide. Cobyrinate + 2 L-Glutamine + 2 ATP + 2 H2O <=> Cob(II)yrinate a,c diamide + 2 L-Glutamate + 2 ADP + 2 Orthophosphate (R05815, EC 6.3.5.11). Catalysed by cobyrinic acid a,c-diamide synthase: C7M71_023910.

Reaction sequence 13 (genes listed for only part of it)
1. Uroporphyrinogen III => Precorrin 2. Reaction R03194 (cobA, C7M71_017540), as in step 6 of reaction sequence 4.
2. Precorrin 2 => Precorrin 3A. S-Adenosyl-L-methionine + Precorrin 2 <=> S-Adenosyl-L-homocysteine + Precorrin 3A + H+ (R03948, EC 2.1.1.130). Catalysed by precorrin-2/cobalt-factor-2 C20-methyltransferase: cobI.
3. Precorrin 3A => Precorrin 3B. Reaction R05217. No gene is listed for this step.
4. Precorrin 3B => Precorrin 4. S-Adenosyl-L-methionine + Precorrin 3B <=> S-Adenosyl-L-homocysteine + Precorrin 4 (R05180, EC 2.1.1.131). Catalysed by cobalt-precorrin 5A hydrolase / cobalt-factor III methyltransferase / precorrin-3B C17-methyltransferase: cobJ.
5. Precorrin 4 => Precorrin 5. S-Adenosyl-L-methionine + Precorrin 4 <=> S-Adenosyl-L-homocysteine + Precorrin 5 (R05181, EC 2.1.1.133). Catalysed by precorrin-4/cobalt-precorrin-4 C11-methyltransferase: cobM.
6. Precorrin 5 => Precorrin 6X. Precorrin 6X + Acetate + S-Adenosyl-L-homocysteine <=> Precorrin 5 + S-Adenosyl-L-methionine + H2O (R05219, EC 2.1.1.152). Catalysed by precorrin-6A synthase: C7M71_029300.
7. Precorrin 6X => Precorrin 6Y. Precorrin 6Y + NADP+ <=> Precorrin 6X + NADPH + H+ (R05150, EC 1.3.1.54). Catalysed by precorrin-6A/cobalt-precorrin-6A reductase: C7M71_014000.
8. Precorrin 6Y => Precorrin 8X. 2 S-Adenosyl-L-methionine + Precorrin 6Y <=> 2 S-Adenosyl-L-homocysteine + Precorrin 8X + CO2 (R05149, EC 2.1.1.132). Catalysed by precorrin-6B C5,15-methyltransferase / cobalt-precorrin-6B C5,C15-methyltransferase: cbiE.
9. Precorrin 8X <=> Hydrogenobyrinate (R05177, EC 5.4.99.61). Catalysed by precorrin-8X/cobalt-precorrin-8 methylmutase: C7M71_013995.
10. Hydrogenobyrinate => Hydrogenobyrinate a,c diamide. Hydrogenobyrinate + 2 L-Glutamine + 2 ATP + 2 H2O <=> Hydrogenobyrinate a,c diamide + 2 Orthophosphate + 2 L-Glutamate + 2 ADP (R05224, EC 6.3.5.9). Catalysed by cobyrinic acid a,c-diamide synthase: C7M71_023910.

This pathway is Biosynthesis of cofactors - Peterkaempfera bronchialis.
KEGG pathway stri01240
Class: Pathway map
